pcSecKmarx_NG (edkerk/pcSecYeastSpecies): Reactions with no subsystem (part 92 of 119)
Organism: an organism or community that the file does not name
17609 reactions and 738 genes.

15796. r_KLMA_40592_peptide_translation
   665 ATP + 1330 H2O + 665 GTP + 31 Val-tRNA(Val) + 27 Ile-tRNA(Ile) + 30 Leu-tRNA(Leu) + 3 Trp-tRNA(Trp) + 10 Met-tRNA(Met) + 5 Cys-tRNA(Cys) + 7 His-tRNA(His) + 16 Tyr-tRNA(Tyr) + 14 Ala-tRNA(Ala) + 11 Asn-tRNA(Asn) + 13 Gln-tRNA(Gln) + 19 Gly-tRNA(Gly) + 23 Lys-tRNA(Lys) + 35 Phe-tRNA(Phe) + 14 Pro-tRNA(Pro) + 25 Ser-tRNA(Ser) + 11 Thr-tRNA(Thr) + 14 Asp-tRNA(Asp) + 7 s_0428 + 17 s_0748 → 1330 H+ + 665 ADP + 1330 phosphate + 665 GDP + 31 tRNA(Val), cytoplasmic + 27 tRNA(Ile), cytoplasmic + 30 tRNA(Leu), cytoplasmic + 3 tRNA(Trp), cytoplasmic + 10 tRNA(Met), cytoplasmic + 5 tRNA(Cys), cytoplasmic + 7 tRNA(His), cytoplasmic + 16 tRNA(Tyr), cytoplasmic + 14 tRNA(Ala), cytoplasmic + 11 tRNA(Asn), cytoplasmic + 13 tRNA(Gln), cytoplasmic + 19 tRNA(Gly), cytoplasmic + 23 tRNA(Lys), cytoplasmic + 35 tRNA(Phe), cytoplasmic + 14 tRNA(Pro), cytoplasmic + 25 tRNA(Ser), cytoplasmic + 11 tRNA(Thr), cytoplasmic + 14 tRNA(Asp), cytoplasmic + KLMA 40592 peptide + 7 s_1583 + 17 s_1591  (cytoplasm)

15797. r_KLMA_40624_peptide_translation
   775 ATP + 1550 H2O + 775 GTP + 29 Val-tRNA(Val) + 28 Ile-tRNA(Ile) + 27 Leu-tRNA(Leu) + 4 Trp-tRNA(Trp) + 17 Met-tRNA(Met) + 12 Cys-tRNA(Cys) + 9 His-tRNA(His) + 9 Tyr-tRNA(Tyr) + 34 Ala-tRNA(Ala) + 23 Asn-tRNA(Asn) + 8 Gln-tRNA(Gln) + 36 Gly-tRNA(Gly) + 29 Lys-tRNA(Lys) + 8 Phe-tRNA(Phe) + 11 Pro-tRNA(Pro) + 24 Ser-tRNA(Ser) + 24 Thr-tRNA(Thr) + 17 Asp-tRNA(Asp) + 12 s_0428 + 26 s_0748 → 1550 H+ + 775 ADP + 1550 phosphate + 775 GDP + 29 tRNA(Val), cytoplasmic + 28 tRNA(Ile), cytoplasmic + 27 tRNA(Leu), cytoplasmic + 4 tRNA(Trp), cytoplasmic + 17 tRNA(Met), cytoplasmic + 12 tRNA(Cys), cytoplasmic + 9 tRNA(His), cytoplasmic + 9 tRNA(Tyr), cytoplasmic + 34 tRNA(Ala), cytoplasmic + 23 tRNA(Asn), cytoplasmic + 8 tRNA(Gln), cytoplasmic + 36 tRNA(Gly), cytoplasmic + 29 tRNA(Lys), cytoplasmic + 8 tRNA(Phe), cytoplasmic + 11 tRNA(Pro), cytoplasmic + 24 tRNA(Ser), cytoplasmic + 24 tRNA(Thr), cytoplasmic + 17 tRNA(Asp), cytoplasmic + KLMA 40624 peptide + 12 s_1583 + 26 s_1591  (cytoplasm)

15798. r_KLMA_40627_peptide_translation
   1247 ATP + 2494 H2O + 1247 GTP + 51 Val-tRNA(Val) + 44 Ile-tRNA(Ile) + 67 Leu-tRNA(Leu) + 14 Trp-tRNA(Trp) + 17 Met-tRNA(Met) + 11 Cys-tRNA(Cys) + 8 His-tRNA(His) + 31 Tyr-tRNA(Tyr) + 52 Ala-tRNA(Ala) + 20 Asn-tRNA(Asn) + 15 Gln-tRNA(Gln) + 34 Gly-tRNA(Gly) + 26 Lys-tRNA(Lys) + 44 Phe-tRNA(Phe) + 23 Pro-tRNA(Pro) + 62 Ser-tRNA(Ser) + 36 Thr-tRNA(Thr) + 22 Asp-tRNA(Asp) + 25 s_0428 + 21 s_0748 → 2494 H+ + 1247 ADP + 2494 phosphate + 1247 GDP + 51 tRNA(Val), cytoplasmic + 44 tRNA(Ile), cytoplasmic + 67 tRNA(Leu), cytoplasmic + 14 tRNA(Trp), cytoplasmic + 17 tRNA(Met), cytoplasmic + 11 tRNA(Cys), cytoplasmic + 8 tRNA(His), cytoplasmic + 31 tRNA(Tyr), cytoplasmic + 52 tRNA(Ala), cytoplasmic + 20 tRNA(Asn), cytoplasmic + 15 tRNA(Gln), cytoplasmic + 34 tRNA(Gly), cytoplasmic + 26 tRNA(Lys), cytoplasmic + 44 tRNA(Phe), cytoplasmic + 23 tRNA(Pro), cytoplasmic + 62 tRNA(Ser), cytoplasmic + 36 tRNA(Thr), cytoplasmic + 22 tRNA(Asp), cytoplasmic + KLMA 40627 peptide + 25 s_1583 + 21 s_1591  (cytoplasm)

15799. r_KLMA_50001_peptide_translation
   1137 ATP + 2274 H2O + 1137 GTP + 56 Val-tRNA(Val) + 41 Ile-tRNA(Ile) + 58 Leu-tRNA(Leu) + 4 Trp-tRNA(Trp) + 22 Met-tRNA(Met) + 10 Cys-tRNA(Cys) + 7 His-tRNA(His) + 21 Tyr-tRNA(Tyr) + 56 Ala-tRNA(Ala) + 20 Asn-tRNA(Asn) + 17 Gln-tRNA(Gln) + 49 Gly-tRNA(Gly) + 28 Lys-tRNA(Lys) + 39 Phe-tRNA(Phe) + 15 Pro-tRNA(Pro) + 49 Ser-tRNA(Ser) + 25 Thr-tRNA(Thr) + 13 Asp-tRNA(Asp) + 13 s_0428 + 25 s_0748 → 2274 H+ + 1137 ADP + 2274 phosphate + 1137 GDP + 56 tRNA(Val), cytoplasmic + 41 tRNA(Ile), cytoplasmic + 58 tRNA(Leu), cytoplasmic + 4 tRNA(Trp), cytoplasmic + 22 tRNA(Met), cytoplasmic + 10 tRNA(Cys), cytoplasmic + 7 tRNA(His), cytoplasmic + 21 tRNA(Tyr), cytoplasmic + 56 tRNA(Ala), cytoplasmic + 20 tRNA(Asn), cytoplasmic + 17 tRNA(Gln), cytoplasmic + 49 tRNA(Gly), cytoplasmic + 28 tRNA(Lys), cytoplasmic + 39 tRNA(Phe), cytoplasmic + 15 tRNA(Pro), cytoplasmic + 49 tRNA(Ser), cytoplasmic + 25 tRNA(Thr), cytoplasmic + 13 tRNA(Asp), cytoplasmic + KLMA 50001 peptide + 13 s_1583 + 25 s_1591  (cytoplasm)

15800. r_KLMA_50012_peptide_translation
   1045 ATP + 2090 H2O + 1045 GTP + 44 Val-tRNA(Val) + 36 Ile-tRNA(Ile) + 37 Leu-tRNA(Leu) + 5 Trp-tRNA(Trp) + 6 Met-tRNA(Met) + 4 Cys-tRNA(Cys) + 8 His-tRNA(His) + 20 Tyr-tRNA(Tyr) + 53 Ala-tRNA(Ala) + 25 Asn-tRNA(Asn) + 16 Gln-tRNA(Gln) + 44 Gly-tRNA(Gly) + 35 Lys-tRNA(Lys) + 21 Phe-tRNA(Phe) + 19 Pro-tRNA(Pro) + 34 Ser-tRNA(Ser) + 36 Thr-tRNA(Thr) + 24 Asp-tRNA(Asp) + 19 s_0428 + 36 s_0748 → 2090 H+ + 1045 ADP + 2090 phosphate + 1045 GDP + 44 tRNA(Val), cytoplasmic + 36 tRNA(Ile), cytoplasmic + 37 tRNA(Leu), cytoplasmic + 5 tRNA(Trp), cytoplasmic + 6 tRNA(Met), cytoplasmic + 4 tRNA(Cys), cytoplasmic + 8 tRNA(His), cytoplasmic + 20 tRNA(Tyr), cytoplasmic + 53 tRNA(Ala), cytoplasmic + 25 tRNA(Asn), cytoplasmic + 16 tRNA(Gln), cytoplasmic + 44 tRNA(Gly), cytoplasmic + 35 tRNA(Lys), cytoplasmic + 21 tRNA(Phe), cytoplasmic + 19 tRNA(Pro), cytoplasmic + 34 tRNA(Ser), cytoplasmic + 36 tRNA(Thr), cytoplasmic + 24 tRNA(Asp), cytoplasmic + KLMA 50012 peptide + 19 s_1583 + 36 s_1591  (cytoplasm)

15801. r_KLMA_50016_peptide_translation
   905 ATP + 1810 H2O + 905 GTP + 41 Val-tRNA(Val) + 30 Ile-tRNA(Ile) + 32 Leu-tRNA(Leu) + 6 Trp-tRNA(Trp) + 14 Met-tRNA(Met) + 11 Cys-tRNA(Cys) + 18 His-tRNA(His) + 13 Tyr-tRNA(Tyr) + 35 Ala-tRNA(Ala) + 16 Asn-tRNA(Asn) + 9 Gln-tRNA(Gln) + 50 Gly-tRNA(Gly) + 31 Lys-tRNA(Lys) + 19 Phe-tRNA(Phe) + 17 Pro-tRNA(Pro) + 23 Ser-tRNA(Ser) + 17 Thr-tRNA(Thr) + 25 Asp-tRNA(Asp) + 14 s_0428 + 31 s_0748 → 1810 H+ + 905 ADP + 1810 phosphate + 905 GDP + 41 tRNA(Val), cytoplasmic + 30 tRNA(Ile), cytoplasmic + 32 tRNA(Leu), cytoplasmic + 6 tRNA(Trp), cytoplasmic + 14 tRNA(Met), cytoplasmic + 11 tRNA(Cys), cytoplasmic + 18 tRNA(His), cytoplasmic + 13 tRNA(Tyr), cytoplasmic + 35 tRNA(Ala), cytoplasmic + 16 tRNA(Asn), cytoplasmic + 9 tRNA(Gln), cytoplasmic + 50 tRNA(Gly), cytoplasmic + 31 tRNA(Lys), cytoplasmic + 19 tRNA(Phe), cytoplasmic + 17 tRNA(Pro), cytoplasmic + 23 tRNA(Ser), cytoplasmic + 17 tRNA(Thr), cytoplasmic + 25 tRNA(Asp), cytoplasmic + KLMA 50016 peptide + 14 s_1583 + 31 s_1591  (cytoplasm)

15802. r_KLMA_50017_peptide_translation
   767 ATP + 1534 H2O + 767 GTP + 27 Val-tRNA(Val) + 26 Ile-tRNA(Ile) + 30 Leu-tRNA(Leu) + 4 Trp-tRNA(Trp) + 9 Met-tRNA(Met) + 18 Cys-tRNA(Cys) + 10 His-tRNA(His) + 10 Tyr-tRNA(Tyr) + 26 Ala-tRNA(Ala) + 11 Asn-tRNA(Asn) + 11 Gln-tRNA(Gln) + 38 Gly-tRNA(Gly) + 29 Lys-tRNA(Lys) + 13 Phe-tRNA(Phe) + 19 Pro-tRNA(Pro) + 14 Ser-tRNA(Ser) + 27 Thr-tRNA(Thr) + 23 Asp-tRNA(Asp) + 12 s_0428 + 26 s_0748 → 1534 H+ + 767 ADP + 1534 phosphate + 767 GDP + 27 tRNA(Val), cytoplasmic + 26 tRNA(Ile), cytoplasmic + 30 tRNA(Leu), cytoplasmic + 4 tRNA(Trp), cytoplasmic + 9 tRNA(Met), cytoplasmic + 18 tRNA(Cys), cytoplasmic + 10 tRNA(His), cytoplasmic + 10 tRNA(Tyr), cytoplasmic + 26 tRNA(Ala), cytoplasmic + 11 tRNA(Asn), cytoplasmic + 11 tRNA(Gln), cytoplasmic + 38 tRNA(Gly), cytoplasmic + 29 tRNA(Lys), cytoplasmic + 13 tRNA(Phe), cytoplasmic + 19 tRNA(Pro), cytoplasmic + 14 tRNA(Ser), cytoplasmic + 27 tRNA(Thr), cytoplasmic + 23 tRNA(Asp), cytoplasmic + KLMA 50017 peptide + 12 s_1583 + 26 s_1591  (cytoplasm)

15803. r_KLMA_50019_peptide_translation
   925 ATP + 1850 H2O + 925 GTP + 42 Val-tRNA(Val) + 21 Ile-tRNA(Ile) + 31 Leu-tRNA(Leu) + 7 Trp-tRNA(Trp) + 9 Met-tRNA(Met) + 5 Cys-tRNA(Cys) + 5 His-tRNA(His) + 20 Tyr-tRNA(Tyr) + 51 Ala-tRNA(Ala) + 17 Asn-tRNA(Asn) + 18 Gln-tRNA(Gln) + 47 Gly-tRNA(Gly) + 29 Lys-tRNA(Lys) + 17 Phe-tRNA(Phe) + 16 Pro-tRNA(Pro) + 33 Ser-tRNA(Ser) + 24 Thr-tRNA(Thr) + 17 Asp-tRNA(Asp) + 18 s_0428 + 35 s_0748 → 1850 H+ + 925 ADP + 1850 phosphate + 925 GDP + 42 tRNA(Val), cytoplasmic + 21 tRNA(Ile), cytoplasmic + 31 tRNA(Leu), cytoplasmic + 7 tRNA(Trp), cytoplasmic + 9 tRNA(Met), cytoplasmic + 5 tRNA(Cys), cytoplasmic + 5 tRNA(His), cytoplasmic + 20 tRNA(Tyr), cytoplasmic + 51 tRNA(Ala), cytoplasmic + 17 tRNA(Asn), cytoplasmic + 18 tRNA(Gln), cytoplasmic + 47 tRNA(Gly), cytoplasmic + 29 tRNA(Lys), cytoplasmic + 17 tRNA(Phe), cytoplasmic + 16 tRNA(Pro), cytoplasmic + 33 tRNA(Ser), cytoplasmic + 24 tRNA(Thr), cytoplasmic + 17 tRNA(Asp), cytoplasmic + KLMA 50019 peptide + 18 s_1583 + 35 s_1591  (cytoplasm)

15804. r_KLMA_50020_peptide_translation
   1279 ATP + 2558 H2O + 1279 GTP + 35 Val-tRNA(Val) + 58 Ile-tRNA(Ile) + 77 Leu-tRNA(Leu) + 18 Trp-tRNA(Trp) + 20 Met-tRNA(Met) + 20 Cys-tRNA(Cys) + 17 His-tRNA(His) + 36 Tyr-tRNA(Tyr) + 34 Ala-tRNA(Ala) + 35 Asn-tRNA(Asn) + 15 Gln-tRNA(Gln) + 42 Gly-tRNA(Gly) + 30 Lys-tRNA(Lys) + 34 Phe-tRNA(Phe) + 24 Pro-tRNA(Pro) + 42 Ser-tRNA(Ser) + 31 Thr-tRNA(Thr) + 27 Asp-tRNA(Asp) + 22 s_0428 + 22 s_0748 → 2558 H+ + 1279 ADP + 2558 phosphate + 1279 GDP + 35 tRNA(Val), cytoplasmic + 58 tRNA(Ile), cytoplasmic + 77 tRNA(Leu), cytoplasmic + 18 tRNA(Trp), cytoplasmic + 20 tRNA(Met), cytoplasmic + 20 tRNA(Cys), cytoplasmic + 17 tRNA(His), cytoplasmic + 36 tRNA(Tyr), cytoplasmic + 34 tRNA(Ala), cytoplasmic + 35 tRNA(Asn), cytoplasmic + 15 tRNA(Gln), cytoplasmic + 42 tRNA(Gly), cytoplasmic + 30 tRNA(Lys), cytoplasmic + 34 tRNA(Phe), cytoplasmic + 24 tRNA(Pro), cytoplasmic + 42 tRNA(Ser), cytoplasmic + 31 tRNA(Thr), cytoplasmic + 27 tRNA(Asp), cytoplasmic + KLMA 50020 peptide + 22 s_1583 + 22 s_1591  (cytoplasm)

15805. r_KLMA_50022_peptide_translation
   2743 ATP + 5486 H2O + 2743 GTP + 82 Val-tRNA(Val) + 88 Ile-tRNA(Ile) + 142 Leu-tRNA(Leu) + 12 Trp-tRNA(Trp) + 22 Met-tRNA(Met) + 7 Cys-tRNA(Cys) + 42 His-tRNA(His) + 32 Tyr-tRNA(Tyr) + 83 Ala-tRNA(Ala) + 97 Asn-tRNA(Asn) + 37 Gln-tRNA(Gln) + 72 Gly-tRNA(Gly) + 97 Lys-tRNA(Lys) + 52 Phe-tRNA(Phe) + 69 Pro-tRNA(Pro) + 135 Ser-tRNA(Ser) + 81 Thr-tRNA(Thr) + 89 Asp-tRNA(Asp) + 55 s_0428 + 77 s_0748 → 5486 H+ + 2743 ADP + 5486 phosphate + 2743 GDP + 82 tRNA(Val), cytoplasmic + 88 tRNA(Ile), cytoplasmic + 142 tRNA(Leu), cytoplasmic + 12 tRNA(Trp), cytoplasmic + 22 tRNA(Met), cytoplasmic + 7 tRNA(Cys), cytoplasmic + 42 tRNA(His), cytoplasmic + 32 tRNA(Tyr), cytoplasmic + 83 tRNA(Ala), cytoplasmic + 97 tRNA(Asn), cytoplasmic + 37 tRNA(Gln), cytoplasmic + 72 tRNA(Gly), cytoplasmic + 97 tRNA(Lys), cytoplasmic + 52 tRNA(Phe), cytoplasmic + 69 tRNA(Pro), cytoplasmic + 135 tRNA(Ser), cytoplasmic + 81 tRNA(Thr), cytoplasmic + 89 tRNA(Asp), cytoplasmic + KLMA 50022 peptide + 55 s_1583 + 77 s_1591  (cytoplasm)

15806. r_KLMA_50024_peptide_translation
   651 ATP + 1302 H2O + 651 GTP + 26 Val-tRNA(Val) + 19 Ile-tRNA(Ile) + 33 Leu-tRNA(Leu) + 3 Trp-tRNA(Trp) + 8 Met-tRNA(Met) + 6 Cys-tRNA(Cys) + 9 His-tRNA(His) + 7 Tyr-tRNA(Tyr) + 26 Ala-tRNA(Ala) + 11 Asn-tRNA(Asn) + 9 Gln-tRNA(Gln) + 31 Gly-tRNA(Gly) + 18 Lys-tRNA(Lys) + 10 Phe-tRNA(Phe) + 19 Pro-tRNA(Pro) + 15 Ser-tRNA(Ser) + 20 Thr-tRNA(Thr) + 23 Asp-tRNA(Asp) + 11 s_0428 + 21 s_0748 → 1302 H+ + 651 ADP + 1302 phosphate + 651 GDP + 26 tRNA(Val), cytoplasmic + 19 tRNA(Ile), cytoplasmic + 33 tRNA(Leu), cytoplasmic + 3 tRNA(Trp), cytoplasmic + 8 tRNA(Met), cytoplasmic + 6 tRNA(Cys), cytoplasmic + 9 tRNA(His), cytoplasmic + 7 tRNA(Tyr), cytoplasmic + 26 tRNA(Ala), cytoplasmic + 11 tRNA(Asn), cytoplasmic + 9 tRNA(Gln), cytoplasmic + 31 tRNA(Gly), cytoplasmic + 18 tRNA(Lys), cytoplasmic + 10 tRNA(Phe), cytoplasmic + 19 tRNA(Pro), cytoplasmic + 15 tRNA(Ser), cytoplasmic + 20 tRNA(Thr), cytoplasmic + 23 tRNA(Asp), cytoplasmic + KLMA 50024 peptide + 11 s_1583 + 21 s_1591  (cytoplasm)

15807. r_KLMA_50032_peptide_translation
   1111 ATP + 2222 H2O + 1111 GTP + 40 Val-tRNA(Val) + 53 Ile-tRNA(Ile) + 46 Leu-tRNA(Leu) + 13 Trp-tRNA(Trp) + 20 Met-tRNA(Met) + 10 Cys-tRNA(Cys) + 5 His-tRNA(His) + 19 Tyr-tRNA(Tyr) + 40 Ala-tRNA(Ala) + 23 Asn-tRNA(Asn) + 21 Gln-tRNA(Gln) + 48 Gly-tRNA(Gly) + 27 Lys-tRNA(Lys) + 38 Phe-tRNA(Phe) + 21 Pro-tRNA(Pro) + 43 Ser-tRNA(Ser) + 30 Thr-tRNA(Thr) + 16 Asp-tRNA(Asp) + 16 s_0428 + 26 s_0748 → 2222 H+ + 1111 ADP + 2222 phosphate + 1111 GDP + 40 tRNA(Val), cytoplasmic + 53 tRNA(Ile), cytoplasmic + 46 tRNA(Leu), cytoplasmic + 13 tRNA(Trp), cytoplasmic + 20 tRNA(Met), cytoplasmic + 10 tRNA(Cys), cytoplasmic + 5 tRNA(His), cytoplasmic + 19 tRNA(Tyr), cytoplasmic + 40 tRNA(Ala), cytoplasmic + 23 tRNA(Asn), cytoplasmic + 21 tRNA(Gln), cytoplasmic + 48 tRNA(Gly), cytoplasmic + 27 tRNA(Lys), cytoplasmic + 38 tRNA(Phe), cytoplasmic + 21 tRNA(Pro), cytoplasmic + 43 tRNA(Ser), cytoplasmic + 30 tRNA(Thr), cytoplasmic + 16 tRNA(Asp), cytoplasmic + KLMA 50032 peptide + 16 s_1583 + 26 s_1591  (cytoplasm)

15808. r_KLMA_50036_peptide_translation
   559 ATP + 1118 H2O + 559 GTP + 14 Val-tRNA(Val) + 16 Ile-tRNA(Ile) + 31 Leu-tRNA(Leu) + 7 Trp-tRNA(Trp) + 6 Met-tRNA(Met) + 6 Cys-tRNA(Cys) + 8 His-tRNA(His) + 7 Tyr-tRNA(Tyr) + 15 Ala-tRNA(Ala) + 20 Asn-tRNA(Asn) + 9 Gln-tRNA(Gln) + 14 Gly-tRNA(Gly) + 18 Lys-tRNA(Lys) + 12 Phe-tRNA(Phe) + 9 Pro-tRNA(Pro) + 12 Ser-tRNA(Ser) + 16 Thr-tRNA(Thr) + 22 Asp-tRNA(Asp) + 12 s_0428 + 25 s_0748 → 1118 H+ + 559 ADP + 1118 phosphate + 559 GDP + 14 tRNA(Val), cytoplasmic + 16 tRNA(Ile), cytoplasmic + 31 tRNA(Leu), cytoplasmic + 7 tRNA(Trp), cytoplasmic + 6 tRNA(Met), cytoplasmic + 6 tRNA(Cys), cytoplasmic + 8 tRNA(His), cytoplasmic + 7 tRNA(Tyr), cytoplasmic + 15 tRNA(Ala), cytoplasmic + 20 tRNA(Asn), cytoplasmic + 9 tRNA(Gln), cytoplasmic + 14 tRNA(Gly), cytoplasmic + 18 tRNA(Lys), cytoplasmic + 12 tRNA(Phe), cytoplasmic + 9 tRNA(Pro), cytoplasmic + 12 tRNA(Ser), cytoplasmic + 16 tRNA(Thr), cytoplasmic + 22 tRNA(Asp), cytoplasmic + KLMA 50036 peptide + 12 s_1583 + 25 s_1591  (cytoplasm)

15809. r_KLMA_50038_peptide_translation
   445 ATP + 890 H2O + 445 GTP + 13 Val-tRNA(Val) + 21 Ile-tRNA(Ile) + 19 Leu-tRNA(Leu) + Trp-tRNA(Trp) + 5 Met-tRNA(Met) + 4 Cys-tRNA(Cys) + 13 His-tRNA(His) + Tyr-tRNA(Tyr) + 21 Ala-tRNA(Ala) + 6 Asn-tRNA(Asn) + 5 Gln-tRNA(Gln) + 18 Gly-tRNA(Gly) + 9 Lys-tRNA(Lys) + 10 Phe-tRNA(Phe) + 7 Pro-tRNA(Pro) + 17 Ser-tRNA(Ser) + 11 Thr-tRNA(Thr) + 15 Asp-tRNA(Asp) + 13 s_0428 + 13 s_0748 → 890 H+ + 445 ADP + 890 phosphate + 445 GDP + 13 tRNA(Val), cytoplasmic + 21 tRNA(Ile), cytoplasmic + 19 tRNA(Leu), cytoplasmic + tRNA(Trp), cytoplasmic + 5 tRNA(Met), cytoplasmic + 4 tRNA(Cys), cytoplasmic + 13 tRNA(His), cytoplasmic + tRNA(Tyr), cytoplasmic + 21 tRNA(Ala), cytoplasmic + 6 tRNA(Asn), cytoplasmic + 5 tRNA(Gln), cytoplasmic + 18 tRNA(Gly), cytoplasmic + 9 tRNA(Lys), cytoplasmic + 10 tRNA(Phe), cytoplasmic + 7 tRNA(Pro), cytoplasmic + 17 tRNA(Ser), cytoplasmic + 11 tRNA(Thr), cytoplasmic + 15 tRNA(Asp), cytoplasmic + KLMA 50038 peptide + 13 s_1583 + 13 s_1591  (cytoplasm)

15810. r_KLMA_50040_peptide_translation
   1165 ATP + 2330 H2O + 1165 GTP + 46 Val-tRNA(Val) + 49 Ile-tRNA(Ile) + 55 Leu-tRNA(Leu) + 8 Trp-tRNA(Trp) + 20 Met-tRNA(Met) + 21 Cys-tRNA(Cys) + 7 His-tRNA(His) + 19 Tyr-tRNA(Tyr) + 36 Ala-tRNA(Ala) + 29 Asn-tRNA(Asn) + 13 Gln-tRNA(Gln) + 46 Gly-tRNA(Gly) + 24 Lys-tRNA(Lys) + 39 Phe-tRNA(Phe) + 21 Pro-tRNA(Pro) + 56 Ser-tRNA(Ser) + 34 Thr-tRNA(Thr) + 24 Asp-tRNA(Asp) + 17 s_0428 + 18 s_0748 → 2330 H+ + 1165 ADP + 2330 phosphate + 1165 GDP + 46 tRNA(Val), cytoplasmic + 49 tRNA(Ile), cytoplasmic + 55 tRNA(Leu), cytoplasmic + 8 tRNA(Trp), cytoplasmic + 20 tRNA(Met), cytoplasmic + 21 tRNA(Cys), cytoplasmic + 7 tRNA(His), cytoplasmic + 19 tRNA(Tyr), cytoplasmic + 36 tRNA(Ala), cytoplasmic + 29 tRNA(Asn), cytoplasmic + 13 tRNA(Gln), cytoplasmic + 46 tRNA(Gly), cytoplasmic + 24 tRNA(Lys), cytoplasmic + 39 tRNA(Phe), cytoplasmic + 21 tRNA(Pro), cytoplasmic + 56 tRNA(Ser), cytoplasmic + 34 tRNA(Thr), cytoplasmic + 24 tRNA(Asp), cytoplasmic + KLMA 50040 peptide + 17 s_1583 + 18 s_1591  (cytoplasm)

15811. r_KLMA_50048_peptide_translation
   1711 ATP + 3422 H2O + 1711 GTP + 40 Val-tRNA(Val) + 53 Ile-tRNA(Ile) + 82 Leu-tRNA(Leu) + 11 Trp-tRNA(Trp) + 25 Met-tRNA(Met) + 13 Cys-tRNA(Cys) + 19 His-tRNA(His) + 38 Tyr-tRNA(Tyr) + 51 Ala-tRNA(Ala) + 44 Asn-tRNA(Asn) + 32 Gln-tRNA(Gln) + 47 Gly-tRNA(Gly) + 62 Lys-tRNA(Lys) + 39 Phe-tRNA(Phe) + 32 Pro-tRNA(Pro) + 69 Ser-tRNA(Ser) + 54 Thr-tRNA(Thr) + 53 Asp-tRNA(Asp) + 35 s_0428 + 56 s_0748 → 3422 H+ + 1711 ADP + 3422 phosphate + 1711 GDP + 40 tRNA(Val), cytoplasmic + 53 tRNA(Ile), cytoplasmic + 82 tRNA(Leu), cytoplasmic + 11 tRNA(Trp), cytoplasmic + 25 tRNA(Met), cytoplasmic + 13 tRNA(Cys), cytoplasmic + 19 tRNA(His), cytoplasmic + 38 tRNA(Tyr), cytoplasmic + 51 tRNA(Ala), cytoplasmic + 44 tRNA(Asn), cytoplasmic + 32 tRNA(Gln), cytoplasmic + 47 tRNA(Gly), cytoplasmic + 62 tRNA(Lys), cytoplasmic + 39 tRNA(Phe), cytoplasmic + 32 tRNA(Pro), cytoplasmic + 69 tRNA(Ser), cytoplasmic + 54 tRNA(Thr), cytoplasmic + 53 tRNA(Asp), cytoplasmic + KLMA 50048 peptide + 35 s_1583 + 56 s_1591  (cytoplasm)

15812. r_KLMA_50049_peptide_translation
   1199 ATP + 2398 H2O + 1199 GTP + 37 Val-tRNA(Val) + 53 Ile-tRNA(Ile) + 55 Leu-tRNA(Leu) + 14 Trp-tRNA(Trp) + 19 Met-tRNA(Met) + 11 Cys-tRNA(Cys) + 5 His-tRNA(His) + 29 Tyr-tRNA(Tyr) + 39 Ala-tRNA(Ala) + 38 Asn-tRNA(Asn) + 19 Gln-tRNA(Gln) + 44 Gly-tRNA(Gly) + 25 Lys-tRNA(Lys) + 43 Phe-tRNA(Phe) + 25 Pro-tRNA(Pro) + 54 Ser-tRNA(Ser) + 29 Thr-tRNA(Thr) + 19 Asp-tRNA(Asp) + 20 s_0428 + 21 s_0748 → 2398 H+ + 1199 ADP + 2398 phosphate + 1199 GDP + 37 tRNA(Val), cytoplasmic + 53 tRNA(Ile), cytoplasmic + 55 tRNA(Leu), cytoplasmic + 14 tRNA(Trp), cytoplasmic + 19 tRNA(Met), cytoplasmic + 11 tRNA(Cys), cytoplasmic + 5 tRNA(His), cytoplasmic + 29 tRNA(Tyr), cytoplasmic + 39 tRNA(Ala), cytoplasmic + 38 tRNA(Asn), cytoplasmic + 19 tRNA(Gln), cytoplasmic + 44 tRNA(Gly), cytoplasmic + 25 tRNA(Lys), cytoplasmic + 43 tRNA(Phe), cytoplasmic + 25 tRNA(Pro), cytoplasmic + 54 tRNA(Ser), cytoplasmic + 29 tRNA(Thr), cytoplasmic + 19 tRNA(Asp), cytoplasmic + KLMA 50049 peptide + 20 s_1583 + 21 s_1591  (cytoplasm)

15813. r_KLMA_50050_peptide_translation
   997 ATP + 1994 H2O + 997 GTP + 32 Val-tRNA(Val) + 28 Ile-tRNA(Ile) + 45 Leu-tRNA(Leu) + 2 Trp-tRNA(Trp) + 14 Met-tRNA(Met) + 4 Cys-tRNA(Cys) + 12 His-tRNA(His) + 22 Tyr-tRNA(Tyr) + 46 Ala-tRNA(Ala) + 19 Asn-tRNA(Asn) + 19 Gln-tRNA(Gln) + 39 Gly-tRNA(Gly) + 34 Lys-tRNA(Lys) + 18 Phe-tRNA(Phe) + 22 Pro-tRNA(Pro) + 40 Ser-tRNA(Ser) + 24 Thr-tRNA(Thr) + 24 Asp-tRNA(Asp) + 25 s_0428 + 29 s_0748 → 1994 H+ + 997 ADP + 1994 phosphate + 997 GDP + 32 tRNA(Val), cytoplasmic + 28 tRNA(Ile), cytoplasmic + 45 tRNA(Leu), cytoplasmic + 2 tRNA(Trp), cytoplasmic + 14 tRNA(Met), cytoplasmic + 4 tRNA(Cys), cytoplasmic + 12 tRNA(His), cytoplasmic + 22 tRNA(Tyr), cytoplasmic + 46 tRNA(Ala), cytoplasmic + 19 tRNA(Asn), cytoplasmic + 19 tRNA(Gln), cytoplasmic + 39 tRNA(Gly), cytoplasmic + 34 tRNA(Lys), cytoplasmic + 18 tRNA(Phe), cytoplasmic + 22 tRNA(Pro), cytoplasmic + 40 tRNA(Ser), cytoplasmic + 24 tRNA(Thr), cytoplasmic + 24 tRNA(Asp), cytoplasmic + KLMA 50050 peptide + 25 s_1583 + 29 s_1591  (cytoplasm)

15814. r_KLMA_50065_peptide_translation
   791 ATP + 1582 H2O + 791 GTP + 25 Val-tRNA(Val) + 39 Ile-tRNA(Ile) + 58 Leu-tRNA(Leu) + 8 Trp-tRNA(Trp) + 10 Met-tRNA(Met) + 5 Cys-tRNA(Cys) + 9 His-tRNA(His) + 21 Tyr-tRNA(Tyr) + 12 Ala-tRNA(Ala) + 12 Asn-tRNA(Asn) + 11 Gln-tRNA(Gln) + 25 Gly-tRNA(Gly) + 14 Lys-tRNA(Lys) + 31 Phe-tRNA(Phe) + 19 Pro-tRNA(Pro) + 37 Ser-tRNA(Ser) + 20 Thr-tRNA(Thr) + 13 Asp-tRNA(Asp) + 12 s_0428 + 14 s_0748 → 1582 H+ + 791 ADP + 1582 phosphate + 791 GDP + 25 tRNA(Val), cytoplasmic + 39 tRNA(Ile), cytoplasmic + 58 tRNA(Leu), cytoplasmic + 8 tRNA(Trp), cytoplasmic + 10 tRNA(Met), cytoplasmic + 5 tRNA(Cys), cytoplasmic + 9 tRNA(His), cytoplasmic + 21 tRNA(Tyr), cytoplasmic + 12 tRNA(Ala), cytoplasmic + 12 tRNA(Asn), cytoplasmic + 11 tRNA(Gln), cytoplasmic + 25 tRNA(Gly), cytoplasmic + 14 tRNA(Lys), cytoplasmic + 31 tRNA(Phe), cytoplasmic + 19 tRNA(Pro), cytoplasmic + 37 tRNA(Ser), cytoplasmic + 20 tRNA(Thr), cytoplasmic + 13 tRNA(Asp), cytoplasmic + KLMA 50065 peptide + 12 s_1583 + 14 s_1591  (cytoplasm)

15815. r_KLMA_50067_peptide_translation
   871 ATP + 1742 H2O + 871 GTP + 32 Val-tRNA(Val) + 29 Ile-tRNA(Ile) + 40 Leu-tRNA(Leu) + 6 Trp-tRNA(Trp) + 4 Met-tRNA(Met) + 6 Cys-tRNA(Cys) + 6 His-tRNA(His) + 19 Tyr-tRNA(Tyr) + 32 Ala-tRNA(Ala) + 29 Asn-tRNA(Asn) + 9 Gln-tRNA(Gln) + 27 Gly-tRNA(Gly) + 29 Lys-tRNA(Lys) + 23 Phe-tRNA(Phe) + 24 Pro-tRNA(Pro) + 25 Ser-tRNA(Ser) + 24 Thr-tRNA(Thr) + 18 Asp-tRNA(Asp) + 20 s_0428 + 33 s_0748 → 1742 H+ + 871 ADP + 1742 phosphate + 871 GDP + 32 tRNA(Val), cytoplasmic + 29 tRNA(Ile), cytoplasmic + 40 tRNA(Leu), cytoplasmic + 6 tRNA(Trp), cytoplasmic + 4 tRNA(Met), cytoplasmic + 6 tRNA(Cys), cytoplasmic + 6 tRNA(His), cytoplasmic + 19 tRNA(Tyr), cytoplasmic + 32 tRNA(Ala), cytoplasmic + 29 tRNA(Asn), cytoplasmic + 9 tRNA(Gln), cytoplasmic + 27 tRNA(Gly), cytoplasmic + 29 tRNA(Lys), cytoplasmic + 23 tRNA(Phe), cytoplasmic + 24 tRNA(Pro), cytoplasmic + 25 tRNA(Ser), cytoplasmic + 24 tRNA(Thr), cytoplasmic + 18 tRNA(Asp), cytoplasmic + KLMA 50067 peptide + 20 s_1583 + 33 s_1591  (cytoplasm)

15816. r_KLMA_50071_peptide_translation
   1581 ATP + 3162 H2O + 1581 GTP + 57 Val-tRNA(Val) + 56 Ile-tRNA(Ile) + 104 Leu-tRNA(Leu) + 10 Trp-tRNA(Trp) + 25 Met-tRNA(Met) + 11 Cys-tRNA(Cys) + 18 His-tRNA(His) + 34 Tyr-tRNA(Tyr) + 44 Ala-tRNA(Ala) + 41 Asn-tRNA(Asn) + 26 Gln-tRNA(Gln) + 39 Gly-tRNA(Gly) + 52 Lys-tRNA(Lys) + 49 Phe-tRNA(Phe) + 31 Pro-tRNA(Pro) + 68 Ser-tRNA(Ser) + 48 Thr-tRNA(Thr) + 35 Asp-tRNA(Asp) + 9 s_0428 + 33 s_0748 → 3162 H+ + 1581 ADP + 3162 phosphate + 1581 GDP + 57 tRNA(Val), cytoplasmic + 56 tRNA(Ile), cytoplasmic + 104 tRNA(Leu), cytoplasmic + 10 tRNA(Trp), cytoplasmic + 25 tRNA(Met), cytoplasmic + 11 tRNA(Cys), cytoplasmic + 18 tRNA(His), cytoplasmic + 34 tRNA(Tyr), cytoplasmic + 44 tRNA(Ala), cytoplasmic + 41 tRNA(Asn), cytoplasmic + 26 tRNA(Gln), cytoplasmic + 39 tRNA(Gly), cytoplasmic + 52 tRNA(Lys), cytoplasmic + 49 tRNA(Phe), cytoplasmic + 31 tRNA(Pro), cytoplasmic + 68 tRNA(Ser), cytoplasmic + 48 tRNA(Thr), cytoplasmic + 35 tRNA(Asp), cytoplasmic + KLMA 50071 peptide + 9 s_1583 + 33 s_1591  (cytoplasm)

15817. r_KLMA_50073_peptide_translation
   631 ATP + 1262 H2O + 631 GTP + 20 Val-tRNA(Val) + 26 Ile-tRNA(Ile) + 27 Leu-tRNA(Leu) + 4 Trp-tRNA(Trp) + 8 Met-tRNA(Met) + 8 Cys-tRNA(Cys) + 6 His-tRNA(His) + 12 Tyr-tRNA(Tyr) + 18 Ala-tRNA(Ala) + 12 Asn-tRNA(Asn) + 18 Gln-tRNA(Gln) + 20 Gly-tRNA(Gly) + 20 Lys-tRNA(Lys) + 17 Phe-tRNA(Phe) + 11 Pro-tRNA(Pro) + 28 Ser-tRNA(Ser) + 17 Thr-tRNA(Thr) + 15 Asp-tRNA(Asp) + 13 s_0428 + 15 s_0748 → 1262 H+ + 631 ADP + 1262 phosphate + 631 GDP + 20 tRNA(Val), cytoplasmic + 26 tRNA(Ile), cytoplasmic + 27 tRNA(Leu), cytoplasmic + 4 tRNA(Trp), cytoplasmic + 8 tRNA(Met), cytoplasmic + 8 tRNA(Cys), cytoplasmic + 6 tRNA(His), cytoplasmic + 12 tRNA(Tyr), cytoplasmic + 18 tRNA(Ala), cytoplasmic + 12 tRNA(Asn), cytoplasmic + 18 tRNA(Gln), cytoplasmic + 20 tRNA(Gly), cytoplasmic + 20 tRNA(Lys), cytoplasmic + 17 tRNA(Phe), cytoplasmic + 11 tRNA(Pro), cytoplasmic + 28 tRNA(Ser), cytoplasmic + 17 tRNA(Thr), cytoplasmic + 15 tRNA(Asp), cytoplasmic + KLMA 50073 peptide + 13 s_1583 + 15 s_1591  (cytoplasm)

15818. r_KLMA_50076_peptide_translation
   713 ATP + 1426 H2O + 713 GTP + 24 Val-tRNA(Val) + 21 Ile-tRNA(Ile) + 34 Leu-tRNA(Leu) + 4 Trp-tRNA(Trp) + 5 Met-tRNA(Met) + 5 Cys-tRNA(Cys) + 7 His-tRNA(His) + 14 Tyr-tRNA(Tyr) + 28 Ala-tRNA(Ala) + 17 Asn-tRNA(Asn) + 10 Gln-tRNA(Gln) + 33 Gly-tRNA(Gly) + 27 Lys-tRNA(Lys) + 11 Phe-tRNA(Phe) + 18 Pro-tRNA(Pro) + 23 Ser-tRNA(Ser) + 23 Thr-tRNA(Thr) + 21 Asp-tRNA(Asp) + 12 s_0428 + 19 s_0748 → 1426 H+ + 713 ADP + 1426 phosphate + 713 GDP + 24 tRNA(Val), cytoplasmic + 21 tRNA(Ile), cytoplasmic + 34 tRNA(Leu), cytoplasmic + 4 tRNA(Trp), cytoplasmic + 5 tRNA(Met), cytoplasmic + 5 tRNA(Cys), cytoplasmic + 7 tRNA(His), cytoplasmic + 14 tRNA(Tyr), cytoplasmic + 28 tRNA(Ala), cytoplasmic + 17 tRNA(Asn), cytoplasmic + 10 tRNA(Gln), cytoplasmic + 33 tRNA(Gly), cytoplasmic + 27 tRNA(Lys), cytoplasmic + 11 tRNA(Phe), cytoplasmic + 18 tRNA(Pro), cytoplasmic + 23 tRNA(Ser), cytoplasmic + 23 tRNA(Thr), cytoplasmic + 21 tRNA(Asp), cytoplasmic + KLMA 50076 peptide + 12 s_1583 + 19 s_1591  (cytoplasm)

15819. r_KLMA_50082_peptide_translation
   593 ATP + 1186 H2O + 593 GTP + 15 Val-tRNA(Val) + 15 Ile-tRNA(Ile) + 27 Leu-tRNA(Leu) + 5 Trp-tRNA(Trp) + 5 Met-tRNA(Met) + 4 Cys-tRNA(Cys) + 9 His-tRNA(His) + 17 Tyr-tRNA(Tyr) + 18 Ala-tRNA(Ala) + 14 Asn-tRNA(Asn) + 8 Gln-tRNA(Gln) + 24 Gly-tRNA(Gly) + 27 Lys-tRNA(Lys) + 16 Phe-tRNA(Phe) + 15 Pro-tRNA(Pro) + 26 Ser-tRNA(Ser) + 15 Thr-tRNA(Thr) + 17 Asp-tRNA(Asp) + 2 s_0428 + 17 s_0748 → 1186 H+ + 593 ADP + 1186 phosphate + 593 GDP + 15 tRNA(Val), cytoplasmic + 15 tRNA(Ile), cytoplasmic + 27 tRNA(Leu), cytoplasmic + 5 tRNA(Trp), cytoplasmic + 5 tRNA(Met), cytoplasmic + 4 tRNA(Cys), cytoplasmic + 9 tRNA(His), cytoplasmic + 17 tRNA(Tyr), cytoplasmic + 18 tRNA(Ala), cytoplasmic + 14 tRNA(Asn), cytoplasmic + 8 tRNA(Gln), cytoplasmic + 24 tRNA(Gly), cytoplasmic + 27 tRNA(Lys), cytoplasmic + 16 tRNA(Phe), cytoplasmic + 15 tRNA(Pro), cytoplasmic + 26 tRNA(Ser), cytoplasmic + 15 tRNA(Thr), cytoplasmic + 17 tRNA(Asp), cytoplasmic + KLMA 50082 peptide + 2 s_1583 + 17 s_1591  (cytoplasm)

15820. r_KLMA_50084_peptide_translation
   1741 ATP + 3482 H2O + 1741 GTP + 57 Val-tRNA(Val) + 60 Ile-tRNA(Ile) + 93 Leu-tRNA(Leu) + 16 Trp-tRNA(Trp) + 15 Met-tRNA(Met) + 12 Cys-tRNA(Cys) + 28 His-tRNA(His) + 29 Tyr-tRNA(Tyr) + 33 Ala-tRNA(Ala) + 43 Asn-tRNA(Asn) + 36 Gln-tRNA(Gln) + 53 Gly-tRNA(Gly) + 50 Lys-tRNA(Lys) + 30 Phe-tRNA(Phe) + 31 Pro-tRNA(Pro) + 94 Ser-tRNA(Ser) + 44 Thr-tRNA(Thr) + 57 Asp-tRNA(Asp) + 36 s_0428 + 53 s_0748 → 3482 H+ + 1741 ADP + 3482 phosphate + 1741 GDP + 57 tRNA(Val), cytoplasmic + 60 tRNA(Ile), cytoplasmic + 93 tRNA(Leu), cytoplasmic + 16 tRNA(Trp), cytoplasmic + 15 tRNA(Met), cytoplasmic + 12 tRNA(Cys), cytoplasmic + 28 tRNA(His), cytoplasmic + 29 tRNA(Tyr), cytoplasmic + 33 tRNA(Ala), cytoplasmic + 43 tRNA(Asn), cytoplasmic + 36 tRNA(Gln), cytoplasmic + 53 tRNA(Gly), cytoplasmic + 50 tRNA(Lys), cytoplasmic + 30 tRNA(Phe), cytoplasmic + 31 tRNA(Pro), cytoplasmic + 94 tRNA(Ser), cytoplasmic + 44 tRNA(Thr), cytoplasmic + 57 tRNA(Asp), cytoplasmic + KLMA 50084 peptide + 36 s_1583 + 53 s_1591  (cytoplasm)

15821. r_KLMA_50087_peptide_translation
   971 ATP + 1942 H2O + 971 GTP + 35 Val-tRNA(Val) + 46 Ile-tRNA(Ile) + 63 Leu-tRNA(Leu) + 2 Trp-tRNA(Trp) + 7 Met-tRNA(Met) + 2 Cys-tRNA(Cys) + 5 His-tRNA(His) + 13 Tyr-tRNA(Tyr) + 52 Ala-tRNA(Ala) + 16 Asn-tRNA(Asn) + 21 Gln-tRNA(Gln) + 39 Gly-tRNA(Gly) + 21 Lys-tRNA(Lys) + 36 Phe-tRNA(Phe) + 20 Pro-tRNA(Pro) + 31 Ser-tRNA(Ser) + 29 Thr-tRNA(Thr) + 14 Asp-tRNA(Asp) + 14 s_0428 + 19 s_0748 → 1942 H+ + 971 ADP + 1942 phosphate + 971 GDP + 35 tRNA(Val), cytoplasmic + 46 tRNA(Ile), cytoplasmic + 63 tRNA(Leu), cytoplasmic + 2 tRNA(Trp), cytoplasmic + 7 tRNA(Met), cytoplasmic + 2 tRNA(Cys), cytoplasmic + 5 tRNA(His), cytoplasmic + 13 tRNA(Tyr), cytoplasmic + 52 tRNA(Ala), cytoplasmic + 16 tRNA(Asn), cytoplasmic + 21 tRNA(Gln), cytoplasmic + 39 tRNA(Gly), cytoplasmic + 21 tRNA(Lys), cytoplasmic + 36 tRNA(Phe), cytoplasmic + 20 tRNA(Pro), cytoplasmic + 31 tRNA(Ser), cytoplasmic + 29 tRNA(Thr), cytoplasmic + 14 tRNA(Asp), cytoplasmic + KLMA 50087 peptide + 14 s_1583 + 19 s_1591  (cytoplasm)

15822. r_KLMA_50095_peptide_translation
   797 ATP + 1594 H2O + 797 GTP + 25 Val-tRNA(Val) + 25 Ile-tRNA(Ile) + 38 Leu-tRNA(Leu) + 4 Trp-tRNA(Trp) + 5 Met-tRNA(Met) + 5 Cys-tRNA(Cys) + 9 His-tRNA(His) + 17 Tyr-tRNA(Tyr) + 10 Ala-tRNA(Ala) + 33 Asn-tRNA(Asn) + 10 Gln-tRNA(Gln) + 23 Gly-tRNA(Gly) + 27 Lys-tRNA(Lys) + 23 Phe-tRNA(Phe) + 16 Pro-tRNA(Pro) + 34 Ser-tRNA(Ser) + 17 Thr-tRNA(Thr) + 25 Asp-tRNA(Asp) + 21 s_0428 + 31 s_0748 → 1594 H+ + 797 ADP + 1594 phosphate + 797 GDP + 25 tRNA(Val), cytoplasmic + 25 tRNA(Ile), cytoplasmic + 38 tRNA(Leu), cytoplasmic + 4 tRNA(Trp), cytoplasmic + 5 tRNA(Met), cytoplasmic + 5 tRNA(Cys), cytoplasmic + 9 tRNA(His), cytoplasmic + 17 tRNA(Tyr), cytoplasmic + 10 tRNA(Ala), cytoplasmic + 33 tRNA(Asn), cytoplasmic + 10 tRNA(Gln), cytoplasmic + 23 tRNA(Gly), cytoplasmic + 27 tRNA(Lys), cytoplasmic + 23 tRNA(Phe), cytoplasmic + 16 tRNA(Pro), cytoplasmic + 34 tRNA(Ser), cytoplasmic + 17 tRNA(Thr), cytoplasmic + 25 tRNA(Asp), cytoplasmic + KLMA 50095 peptide + 21 s_1583 + 31 s_1591  (cytoplasm)

15823. r_KLMA_50104_peptide_translation
   1915 ATP + 3830 H2O + 1915 GTP + 76 Val-tRNA(Val) + 54 Ile-tRNA(Ile) + 71 Leu-tRNA(Leu) + 8 Trp-tRNA(Trp) + 13 Met-tRNA(Met) + 6 Cys-tRNA(Cys) + 20 His-tRNA(His) + 40 Tyr-tRNA(Tyr) + 58 Ala-tRNA(Ala) + 43 Asn-tRNA(Asn) + 25 Gln-tRNA(Gln) + 80 Gly-tRNA(Gly) + 86 Lys-tRNA(Lys) + 46 Phe-tRNA(Phe) + 32 Pro-tRNA(Pro) + 59 Ser-tRNA(Ser) + 48 Thr-tRNA(Thr) + 74 Asp-tRNA(Asp) + 38 s_0428 + 80 s_0748 → 3830 H+ + 1915 ADP + 3830 phosphate + 1915 GDP + 76 tRNA(Val), cytoplasmic + 54 tRNA(Ile), cytoplasmic + 71 tRNA(Leu), cytoplasmic + 8 tRNA(Trp), cytoplasmic + 13 tRNA(Met), cytoplasmic + 6 tRNA(Cys), cytoplasmic + 20 tRNA(His), cytoplasmic + 40 tRNA(Tyr), cytoplasmic + 58 tRNA(Ala), cytoplasmic + 43 tRNA(Asn), cytoplasmic + 25 tRNA(Gln), cytoplasmic + 80 tRNA(Gly), cytoplasmic + 86 tRNA(Lys), cytoplasmic + 46 tRNA(Phe), cytoplasmic + 32 tRNA(Pro), cytoplasmic + 59 tRNA(Ser), cytoplasmic + 48 tRNA(Thr), cytoplasmic + 74 tRNA(Asp), cytoplasmic + KLMA 50104 peptide + 38 s_1583 + 80 s_1591  (cytoplasm)

15824. r_KLMA_50112_peptide_translation
   223 ATP + 446 H2O + 223 GTP + 10 Val-tRNA(Val) + 11 Ile-tRNA(Ile) + 8 Leu-tRNA(Leu) + 2 Trp-tRNA(Trp) + 6 Met-tRNA(Met) + Cys-tRNA(Cys) + His-tRNA(His) + 2 Tyr-tRNA(Tyr) + 11 Ala-tRNA(Ala) + 5 Asn-tRNA(Asn) + 3 Gln-tRNA(Gln) + 3 Gly-tRNA(Gly) + 8 Lys-tRNA(Lys) + 2 Phe-tRNA(Phe) + 4 Pro-tRNA(Pro) + 8 Ser-tRNA(Ser) + 3 Thr-tRNA(Thr) + 9 Asp-tRNA(Asp) + 8 s_0428 + 6 s_0748 → 446 H+ + 223 ADP + 446 phosphate + 223 GDP + 10 tRNA(Val), cytoplasmic + 11 tRNA(Ile), cytoplasmic + 8 tRNA(Leu), cytoplasmic + 2 tRNA(Trp), cytoplasmic + 6 tRNA(Met), cytoplasmic + tRNA(Cys), cytoplasmic + tRNA(His), cytoplasmic + 2 tRNA(Tyr), cytoplasmic + 11 tRNA(Ala), cytoplasmic + 5 tRNA(Asn), cytoplasmic + 3 tRNA(Gln), cytoplasmic + 3 tRNA(Gly), cytoplasmic + 8 tRNA(Lys), cytoplasmic + 2 tRNA(Phe), cytoplasmic + 4 tRNA(Pro), cytoplasmic + 8 tRNA(Ser), cytoplasmic + 3 tRNA(Thr), cytoplasmic + 9 tRNA(Asp), cytoplasmic + KLMA 50112 peptide + 8 s_1583 + 6 s_1591  (cytoplasm)

15825. r_KLMA_50113_peptide_translation
   3107 ATP + 6214 H2O + 3107 GTP + 98 Val-tRNA(Val) + 115 Ile-tRNA(Ile) + 163 Leu-tRNA(Leu) + 17 Trp-tRNA(Trp) + 25 Met-tRNA(Met) + 13 Cys-tRNA(Cys) + 31 His-tRNA(His) + 57 Tyr-tRNA(Tyr) + 89 Ala-tRNA(Ala) + 87 Asn-tRNA(Asn) + 74 Gln-tRNA(Gln) + 58 Gly-tRNA(Gly) + 125 Lys-tRNA(Lys) + 59 Phe-tRNA(Phe) + 46 Pro-tRNA(Pro) + 123 Ser-tRNA(Ser) + 78 Thr-tRNA(Thr) + 74 Asp-tRNA(Asp) + 75 s_0428 + 146 s_0748 → 6214 H+ + 3107 ADP + 6214 phosphate + 3107 GDP + 98 tRNA(Val), cytoplasmic + 115 tRNA(Ile), cytoplasmic + 163 tRNA(Leu), cytoplasmic + 17 tRNA(Trp), cytoplasmic + 25 tRNA(Met), cytoplasmic + 13 tRNA(Cys), cytoplasmic + 31 tRNA(His), cytoplasmic + 57 tRNA(Tyr), cytoplasmic + 89 tRNA(Ala), cytoplasmic + 87 tRNA(Asn), cytoplasmic + 74 tRNA(Gln), cytoplasmic + 58 tRNA(Gly), cytoplasmic + 125 tRNA(Lys), cytoplasmic + 59 tRNA(Phe), cytoplasmic + 46 tRNA(Pro), cytoplasmic + 123 tRNA(Ser), cytoplasmic + 78 tRNA(Thr), cytoplasmic + 74 tRNA(Asp), cytoplasmic + KLMA 50113 peptide + 75 s_1583 + 146 s_1591  (cytoplasm)

15826. r_KLMA_50117_peptide_translation
   897 ATP + 1794 H2O + 897 GTP + 38 Val-tRNA(Val) + 36 Ile-tRNA(Ile) + 44 Leu-tRNA(Leu) + 3 Trp-tRNA(Trp) + 4 Met-tRNA(Met) + 3 Cys-tRNA(Cys) + 13 His-tRNA(His) + 12 Tyr-tRNA(Tyr) + 37 Ala-tRNA(Ala) + 27 Asn-tRNA(Asn) + 11 Gln-tRNA(Gln) + 28 Gly-tRNA(Gly) + 33 Lys-tRNA(Lys) + 13 Phe-tRNA(Phe) + 9 Pro-tRNA(Pro) + 40 Ser-tRNA(Ser) + 21 Thr-tRNA(Thr) + 32 Asp-tRNA(Asp) + 14 s_0428 + 30 s_0748 → 1794 H+ + 897 ADP + 1794 phosphate + 897 GDP + 38 tRNA(Val), cytoplasmic + 36 tRNA(Ile), cytoplasmic + 44 tRNA(Leu), cytoplasmic + 3 tRNA(Trp), cytoplasmic + 4 tRNA(Met), cytoplasmic + 3 tRNA(Cys), cytoplasmic + 13 tRNA(His), cytoplasmic + 12 tRNA(Tyr), cytoplasmic + 37 tRNA(Ala), cytoplasmic + 27 tRNA(Asn), cytoplasmic + 11 tRNA(Gln), cytoplasmic + 28 tRNA(Gly), cytoplasmic + 33 tRNA(Lys), cytoplasmic + 13 tRNA(Phe), cytoplasmic + 9 tRNA(Pro), cytoplasmic + 40 tRNA(Ser), cytoplasmic + 21 tRNA(Thr), cytoplasmic + 32 tRNA(Asp), cytoplasmic + KLMA 50117 peptide + 14 s_1583 + 30 s_1591  (cytoplasm)

15827. r_KLMA_50118_peptide_translation
   2655 ATP + 5310 H2O + 2655 GTP + 82 Val-tRNA(Val) + 98 Ile-tRNA(Ile) + 125 Leu-tRNA(Leu) + 16 Trp-tRNA(Trp) + 37 Met-tRNA(Met) + 13 Cys-tRNA(Cys) + 27 His-tRNA(His) + 52 Tyr-tRNA(Tyr) + 82 Ala-tRNA(Ala) + 66 Asn-tRNA(Asn) + 49 Gln-tRNA(Gln) + 80 Gly-tRNA(Gly) + 65 Lys-tRNA(Lys) + 77 Phe-tRNA(Phe) + 46 Pro-tRNA(Pro) + 104 Ser-tRNA(Ser) + 90 Thr-tRNA(Thr) + 76 Asp-tRNA(Asp) + 59 s_0428 + 83 s_0748 → 5310 H+ + 2655 ADP + 5310 phosphate + 2655 GDP + 82 tRNA(Val), cytoplasmic + 98 tRNA(Ile), cytoplasmic + 125 tRNA(Leu), cytoplasmic + 16 tRNA(Trp), cytoplasmic + 37 tRNA(Met), cytoplasmic + 13 tRNA(Cys), cytoplasmic + 27 tRNA(His), cytoplasmic + 52 tRNA(Tyr), cytoplasmic + 82 tRNA(Ala), cytoplasmic + 66 tRNA(Asn), cytoplasmic + 49 tRNA(Gln), cytoplasmic + 80 tRNA(Gly), cytoplasmic + 65 tRNA(Lys), cytoplasmic + 77 tRNA(Phe), cytoplasmic + 46 tRNA(Pro), cytoplasmic + 104 tRNA(Ser), cytoplasmic + 90 tRNA(Thr), cytoplasmic + 76 tRNA(Asp), cytoplasmic + KLMA 50118 peptide + 59 s_1583 + 83 s_1591  (cytoplasm)

15828. r_KLMA_50121_peptide_translation
   1055 ATP + 2110 H2O + 1055 GTP + 43 Val-tRNA(Val) + 41 Ile-tRNA(Ile) + 57 Leu-tRNA(Leu) + 10 Trp-tRNA(Trp) + 27 Met-tRNA(Met) + 12 Cys-tRNA(Cys) + 8 His-tRNA(His) + 26 Tyr-tRNA(Tyr) + 36 Ala-tRNA(Ala) + 24 Asn-tRNA(Asn) + 11 Gln-tRNA(Gln) + 39 Gly-tRNA(Gly) + 37 Lys-tRNA(Lys) + 29 Phe-tRNA(Phe) + 17 Pro-tRNA(Pro) + 35 Ser-tRNA(Ser) + 20 Thr-tRNA(Thr) + 19 Asp-tRNA(Asp) + 13 s_0428 + 23 s_0748 → 2110 H+ + 1055 ADP + 2110 phosphate + 1055 GDP + 43 tRNA(Val), cytoplasmic + 41 tRNA(Ile), cytoplasmic + 57 tRNA(Leu), cytoplasmic + 10 tRNA(Trp), cytoplasmic + 27 tRNA(Met), cytoplasmic + 12 tRNA(Cys), cytoplasmic + 8 tRNA(His), cytoplasmic + 26 tRNA(Tyr), cytoplasmic + 36 tRNA(Ala), cytoplasmic + 24 tRNA(Asn), cytoplasmic + 11 tRNA(Gln), cytoplasmic + 39 tRNA(Gly), cytoplasmic + 37 tRNA(Lys), cytoplasmic + 29 tRNA(Phe), cytoplasmic + 17 tRNA(Pro), cytoplasmic + 35 tRNA(Ser), cytoplasmic + 20 tRNA(Thr), cytoplasmic + 19 tRNA(Asp), cytoplasmic + KLMA 50121 peptide + 13 s_1583 + 23 s_1591  (cytoplasm)

15829. r_KLMA_50129_peptide_translation
   1637 ATP + 3274 H2O + 1637 GTP + 36 Val-tRNA(Val) + 42 Ile-tRNA(Ile) + 73 Leu-tRNA(Leu) + 4 Trp-tRNA(Trp) + 24 Met-tRNA(Met) + 4 Cys-tRNA(Cys) + 42 His-tRNA(His) + 31 Tyr-tRNA(Tyr) + 44 Ala-tRNA(Ala) + 44 Asn-tRNA(Asn) + 39 Gln-tRNA(Gln) + 56 Gly-tRNA(Gly) + 54 Lys-tRNA(Lys) + 24 Phe-tRNA(Phe) + 42 Pro-tRNA(Pro) + 78 Ser-tRNA(Ser) + 48 Thr-tRNA(Thr) + 53 Asp-tRNA(Asp) + 49 s_0428 + 31 s_0748 → 3274 H+ + 1637 ADP + 3274 phosphate + 1637 GDP + 36 tRNA(Val), cytoplasmic + 42 tRNA(Ile), cytoplasmic + 73 tRNA(Leu), cytoplasmic + 4 tRNA(Trp), cytoplasmic + 24 tRNA(Met), cytoplasmic + 4 tRNA(Cys), cytoplasmic + 42 tRNA(His), cytoplasmic + 31 tRNA(Tyr), cytoplasmic + 44 tRNA(Ala), cytoplasmic + 44 tRNA(Asn), cytoplasmic + 39 tRNA(Gln), cytoplasmic + 56 tRNA(Gly), cytoplasmic + 54 tRNA(Lys), cytoplasmic + 24 tRNA(Phe), cytoplasmic + 42 tRNA(Pro), cytoplasmic + 78 tRNA(Ser), cytoplasmic + 48 tRNA(Thr), cytoplasmic + 53 tRNA(Asp), cytoplasmic + KLMA 50129 peptide + 49 s_1583 + 31 s_1591  (cytoplasm)

15830. r_KLMA_50139_peptide_translation
   1175 ATP + 2350 H2O + 1175 GTP + 31 Val-tRNA(Val) + 56 Ile-tRNA(Ile) + 72 Leu-tRNA(Leu) + 9 Trp-tRNA(Trp) + 17 Met-tRNA(Met) + 10 Cys-tRNA(Cys) + 7 His-tRNA(His) + 21 Tyr-tRNA(Tyr) + 41 Ala-tRNA(Ala) + 19 Asn-tRNA(Asn) + 11 Gln-tRNA(Gln) + 50 Gly-tRNA(Gly) + 25 Lys-tRNA(Lys) + 41 Phe-tRNA(Phe) + 17 Pro-tRNA(Pro) + 64 Ser-tRNA(Ser) + 32 Thr-tRNA(Thr) + 14 Asp-tRNA(Asp) + 23 s_0428 + 27 s_0748 → 2350 H+ + 1175 ADP + 2350 phosphate + 1175 GDP + 31 tRNA(Val), cytoplasmic + 56 tRNA(Ile), cytoplasmic + 72 tRNA(Leu), cytoplasmic + 9 tRNA(Trp), cytoplasmic + 17 tRNA(Met), cytoplasmic + 10 tRNA(Cys), cytoplasmic + 7 tRNA(His), cytoplasmic + 21 tRNA(Tyr), cytoplasmic + 41 tRNA(Ala), cytoplasmic + 19 tRNA(Asn), cytoplasmic + 11 tRNA(Gln), cytoplasmic + 50 tRNA(Gly), cytoplasmic + 25 tRNA(Lys), cytoplasmic + 41 tRNA(Phe), cytoplasmic + 17 tRNA(Pro), cytoplasmic + 64 tRNA(Ser), cytoplasmic + 32 tRNA(Thr), cytoplasmic + 14 tRNA(Asp), cytoplasmic + KLMA 50139 peptide + 23 s_1583 + 27 s_1591  (cytoplasm)

15831. r_KLMA_50144_peptide_translation
   463 ATP + 926 H2O + 463 GTP + 17 Val-tRNA(Val) + 18 Ile-tRNA(Ile) + 27 Leu-tRNA(Leu) + 2 Trp-tRNA(Trp) + 6 Met-tRNA(Met) + 5 Cys-tRNA(Cys) + 5 His-tRNA(His) + 7 Tyr-tRNA(Tyr) + 11 Ala-tRNA(Ala) + 7 Asn-tRNA(Asn) + 16 Gln-tRNA(Gln) + 16 Gly-tRNA(Gly) + 16 Lys-tRNA(Lys) + 9 Phe-tRNA(Phe) + 4 Pro-tRNA(Pro) + 16 Ser-tRNA(Ser) + 10 Thr-tRNA(Thr) + 11 Asp-tRNA(Asp) + 13 s_0428 + 15 s_0748 → 926 H+ + 463 ADP + 926 phosphate + 463 GDP + 17 tRNA(Val), cytoplasmic + 18 tRNA(Ile), cytoplasmic + 27 tRNA(Leu), cytoplasmic + 2 tRNA(Trp), cytoplasmic + 6 tRNA(Met), cytoplasmic + 5 tRNA(Cys), cytoplasmic + 5 tRNA(His), cytoplasmic + 7 tRNA(Tyr), cytoplasmic + 11 tRNA(Ala), cytoplasmic + 7 tRNA(Asn), cytoplasmic + 16 tRNA(Gln), cytoplasmic + 16 tRNA(Gly), cytoplasmic + 16 tRNA(Lys), cytoplasmic + 9 tRNA(Phe), cytoplasmic + 4 tRNA(Pro), cytoplasmic + 16 tRNA(Ser), cytoplasmic + 10 tRNA(Thr), cytoplasmic + 11 tRNA(Asp), cytoplasmic + KLMA 50144 peptide + 13 s_1583 + 15 s_1591  (cytoplasm)